Pichia pastoris (Schwebus/DTU_Biobuilders_2021): Metabolic pathways
Organism: Komagataella pastoris
28 reactions and 38 genes.

- UDP-glucose_C15H24N2O17P2 + Sterol_C17H28O ⇌ UDP_C9H14N2O12P2 + Sterol 3-beta-D-glucoside_C23H38O6 in the cytosol. UDPglucose:sterol 3-O-beta-D-glucosyltransferase, encoded by PAS_chr4_0167.
- Enzyme N6-(dihydrolipoyl)lysine_C8H16NOS2R + NAD+_C21H28N7O14P2 ⇌ H+_H + Enzyme N6-(lipoyl)lysine_C8H14NOS2R + NADH_C21H29N7O14P2 in the mitochondrion. protein N6-(dihydrolipoyl)lysine:NAD+ oxidoreductase, encoded by PAS_chr2-2_0048.
- Ubiquinone_C14H18O4(C5H8)n + Reduced electron-transferring flavoprotein ⇌ Ubiquinol_C14H20O4(C5H8)n + Electron-transferring flavoprotein in the mitochondrion. Electron-transferring-flavoprotein:ubiquinone oxidoreductase, encoded by PAS_chr1-4_0058.
- S-Adenosyl-L-methionine_C15H22N6O5S + tRNA guanine_C10H14N5O8P(C5H8O6PR)n(C5H8O6PR)n ⇌ S-Adenosyl-L-homocysteine_C14H20N6O5S + tRNA containing N2-methylguanine_C11H16N5O8P(C5H8O6PR)n(C5H8O6PR)n in the mitochondrion. S-Adenosyl-L-methionine:tRNA guanine N2-methyltransferase, encoded by PAS_chr2-1_0090.
- S-Adenosyl-L-methionine_C15H22N6O5S + tRNA guanine_C10H14N5O8P(C5H8O6PR)n(C5H8O6PR)n ⇌ S-Adenosyl-L-homocysteine_C14H20N6O5S + tRNA containing N2-methylguanine_C11H16N5O8P(C5H8O6PR)n(C5H8O6PR)n in the cytosol. S-Adenosyl-L-methionine:tRNA guanine N2-methyltransferase, encoded by PAS_chr2-1_0090.
- S-Adenosyl-L-methionine_C15H22N6O5S + Peptide 2-(3-carboxy-3-aminopropyl)-L-histidine_C11H15N5O4R2 ⇌ S-Adenosyl-L-homocysteine_C14H20N6O5S + Peptide 2-[3-carboxy-3-(methylammonio)propyl]-L-histidine_C12H17N5O4R2 in the cytosol. S-Adenosyl-L-methionine:2-(3-carboxy-3-aminopropyl)-L-histidine methyltransferase, encoded by PAS_chr2-1_0577.
- Tetradecanoyl-CoA_C35H62N7O17P3S + Glycylpeptide_C2H5NO2(C2H2NOR)n ⇌ CoA_C21H36N7O16P3S + N-Tetradecanoylglycylpeptide_C16H31NO3(C2H2NOR)n in the cytosol. Tetradecanoyl-CoA:glycylpeptide N-tetradecanoyltransferase, encoded by PAS_chr3_1025.
- CoA_C21H36N7O16P3S + (S)-3-Hydroxy-3-methylglutaryl-CoA_C27H44N7O20P3S ⇌ H2O_H2O + Acetyl-CoA_C23H38N7O17P3S + Acetoacetyl-CoA_C25H40N7O18P3S in the cytosol. acetyl-CoA:acetoacetyl-CoA C-acetyltransferase, encoded by PAS_chr2-1_0191.
- H2O_H2O + Oxygen_O2 + Methylamine_CH5N → H2O2_H2O2 + NH3_NH3 + Formaldehyde_CH2O in the cytosol. methylamine:oxygen oxidoreductase (deaminating) (copper-containing), encoded by PAS_chr2-1_0307 or PAS_chr4_0621 or PAS_chr1-4_0441.
- H2O_H2O + 4-Nitrophenyl phosphate_C6H6NO6P → Orthophosphate_H3PO4 + 4-Nitrophenol_C6H5NO3 in the cytosol. 4-Nitrophenyl phosphate phosphohydrolase, encoded by PAS_chr2-2_0034.
- 4a-Hydroxytetrahydrobiopterin_C9H15N5O4 ⇌ H2O_H2O + Dihydrobiopterin_C9H13N5O3 in the cytosol. 4a-hydroxytetrahydrobiopterin hydro-lyase, encoded by PAS_chr1-4_0110.
- H2O_H2O + Oxygen_O2 + Cadaverine_C5H14N2 → H2O2_H2O2 + NH3_NH3 + 5-Aminopentanal_C5H11NO in the cytosol. primary-amine oxidase, encoded by PAS_chr2-1_0307 or PAS_chr4_0621 or PAS_chr1-4_0441.
- H2O_H2O + NAD+_C21H28N7O14P2 + Hypotaurine_C2H7NO2S → NADH_C21H29N7O14P2 + H+_H + Taurine_C2H7NO3S in the cytosol. hypotaurine:NAD+ oxidoreductase, no gene assigned.
- 2-Oxoglutarate_C5H6O5 + Oxygen_O2 + Taurine_C2H7NO3S → CO2_CO2 + Succinate_C4H6O4 + Sulfite_H2SO3 + Aminoacetaldehyde_C2H5NO in the cytosol. Taurine, 2-oxoglutarate:O2 oxidoreductase (sulfite-forming), encoded by PAS_chr2-1_0014 or PAS_chr2-1_0198 or PAS_c034_0014.
- NAD+_C21H28N7O14P2 + 3-Oxo-5alpha-steroid_C19H30O ⇌ NADH_C21H29N7O14P2 + 3-Oxo-delta4-steroid_C19H28O + Reduced acceptor in the cytosol. 3-Oxo-5alpha-steroid:(acceptor) delta4-oxidoreductase, encoded by PAS_chr1-4_0673.
- NADH_C21H29N7O14P2 + H+_H + 2 Oxygen_O2 + 2 Nitric oxide_NO ⇌ NAD+_C21H28N7O14P2 + 2 Nitrate_HNO3 in the cytosol. nitric oxide, NAD(P)H2:oxygen oxidoreductase, encoded by PAS_chr1-4_0188.
- H+_H + NADPH_C21H30N7O17P3 + Palmitoylglycerone phosphate_C19H37O7P → NADP+_C21H29N7O17P3 + 1-Palmitoylglycerol 3-phosphate_C19H39O7P in the cytosol. 1-Palmitoylglycerol-3-phosphate:NADP+ oxidoreductase, encoded by PAS_chr2-2_0063.
- H+_H + NADP+_C21H29N7O17P3 + 2 Reduced ferredoxin ⇌ NADPH_C21H30N7O17P3 + 2 Oxidized ferredoxin in the cytosol. Ferredoxin:NADP+ oxidoreductase, encoded by PAS_chr3_0058.
- H+_H + NADPH_C21H30N7O17P3 + 2 Quinone_C6H4O2 ⇌ NADP+_C21H29N7O17P3 + 2 Semiquinone in the cytosol. NADPH2:quinone oxidoreductase, encoded by PAS_chr1-4_0559.
- H+_H + NADPH_C21H30N7O17P3 + 2 trans,trans-Farnesyl diphosphate_C15H28O7P2 ⇌ 2 Diphosphate_P2H4O7 + NADP+_C21H29N7O17P3 + Squalene_C30H50 in the cytosol. squalene synthase, encoded by PAS_chr3_0317.
- 2 H+_H + 2-Oxoglutarate_C5H6O5 + L-Glutamine_C5H10N2O3 + 2 Reduced ferredoxin → 2 L-Glutamate_C5H9NO4 + 2 Oxidized ferredoxin in the cytosol. L-glutamate:ferredoxin oxidoreductase (transaminating), encoded by PAS_chr3_1024.
- Dolichyl phosphate D-mannose_C26H47O9P(C5H8)n + Protein serine_C4H6N2O3R2 ⇌ Dolichyl phosphate_C20H37O4P(C5H8)n + G13027 in the ER. dolichyl-phosphate-mannose-protein mannosyltransferase, encoded by PAS_chr2-1_0256 or PAS_chr2-1_0212 or PAS_chr4_0777 or PAS_chr1-1_0286.
- Dimethylallyl diphosphate_C5H12O7P2 + tRNA_C10H17O10PR2(C5H8O6PR)n → Diphosphate_P2H4O7 + tRNA containing 6-isopentenyladenosine_C15H22N5O7P(C5H8O6PR)n(C5H8O6PR)n in the cytosol. delta2-isopentenyl-diphosphate:tRNA isopentenyltransferase, encoded by PAS_chr1-3_0185.
- Phosphatidylethanolamine_C7H12NO8PR2 + G00140 ⇌ Diacylglycerol_C5H6O5R2 + G00141 in the ER. Transferases, encoded by PAS_chr1-4_0381.
- ATP_C10H16N5O13P3 + [Isocitrate dehydrogenase (NADP+)]_C4H6N2O3R2 ⇌ ADP_C10H15N5O10P2 + [Isocitrate dehydrogenase (NADP+)] phosphate_C4H7N2O6PR2 in the cytosol. ATP:[isocitrate dehydrogenase (NADP+)] phosphotransferase, encoded by PAS_chr3_0349.
- tRNA uridine_C9H13N2O9P(C5H8O6PR)n(C5H8O6PR)n ⇌ tRNA pseudouridine_C9H13N2O9P(C5H8O6PR)n(C5H8O6PR)n in the cytosol. tRNA-uridine uracilmutase, encoded by PAS_chr1-4_0212 or PAS_chr1-3_0271 or PAS_chr2-1_0067 or PAS_chr2-2_0149 or PAS_chr3_1088.
- tRNA uridine_C9H13N2O9P(C5H8O6PR)n(C5H8O6PR)n ⇌ tRNA pseudouridine_C9H13N2O9P(C5H8O6PR)n(C5H8O6PR)n in the mitochondrion. tRNA-uridine uracilmutase, encoded by PAS_chr2-1_0777 or PAS_chr4_0178.
- 3-Sulfino-L-alanine_C3H7NO4S → CO2_CO2 + Hypotaurine_C2H7NO2S in the cytosol. 3-Sulfino-L-alanine carboxy-lyase, encoded by PAS_chr3_0965 or PAS_chr2-1_0343.

Genes: PAS_chr2-1_0014, PAS_chr2-1_0198, PAS_c034_0014, PAS_chr2-1_0191, PAS_chr1-4_0673, PAS_chr4_0167, PAS_chr2-2_0048, PAS_chr2-2_0063, PAS_chr3_0058, PAS_chr2-1_0307, PAS_chr4_0621, PAS_chr1-4_0441, PAS_chr1-4_0058, PAS_chr1-4_0559, PAS_chr2-1_0090, PAS_chr2-1_0577, PAS_chr3_1025, PAS_chr2-1_0256, PAS_chr2-1_0212, PAS_chr4_0777, PAS_chr1-1_0286, PAS_chr3_0317, PAS_chr1-3_0185, PAS_chr1-4_0381, PAS_chr3_0349, PAS_chr2-2_0034, PAS_chr1-4_0110, PAS_chr1-4_0212, PAS_chr1-3_0271, PAS_chr2-1_0067, PAS_chr2-2_0149, PAS_chr3_1088, PAS_chr2-1_0777, PAS_chr4_0178, PAS_chr3_0965, PAS_chr2-1_0343, PAS_chr1-4_0188, PAS_chr3_1024